Path2Models BMID000000140834: Valine, leucine and isoleucine degradation
Organism: Synechococcus sp. (strain ATCC 27264 / PCC 7002 / PR-6)
11 reactions and 8 genes.
The model assigns no subsystems; reactions are grouped by the KEGG pathway of their KEGG reaction, so a group may be only a fragment of its pathway. Arrows are two-way because the pipeline did not curate directions.

1. L-Isoleucine:oxygen oxidoreductase (deaminating), EC 1.4.3.2
   H2O + L-isoleucine zwitterion + dioxygen ⇌ NH4(+) + hydrogen peroxide + (S)-3-methyl-2-oxovalerate  (intracellular)
   Genes: SYNPCC7002_A1863

2. L-Isoleucine:2-oxoglutarate aminotransferase, EC 2.6.1.42, 2.6.1.67
   2-oxoglutarate + L-isoleucine zwitterion ⇌ (S)-3-methyl-2-oxovalerate + L-glutamate  (intracellular)
   Genes: SYNPCC7002_A1863

3. R07603, EC 1.2.4.4
   2 H(+) + (S)-3-methyl-2-oxovalerate + Thiamine diphosphate ⇌ CO(2) + 2-Methyl-1-hydroxybutyl-TPP  (intracellular)
   Genes: SYNPCC7002_A1126

4. R07604, EC 1.2.4.4
   H(+) + [Dihydrolipoyllysine-residue (2-methylpropanoyl)transferase] S-(2-methylbutanoyl)dihydrolipoyllysine + Thiamine diphosphate ⇌ 2-Methyl-1-hydroxybutyl-TPP + Enzyme N6-(lipoyl)lysine  (intracellular)
   Genes: SYNPCC7002_A1126

5. enzyme N6-(dihydrolipoyl)lysine:NAD+ oxidoreductase, EC 1.8.1.4
   H(+) + NADH(2-) + Enzyme N6-(lipoyl)lysine ⇌ dihydrolipoylprotein + NAD(+)  (intracellular)
   Genes: SYNPCC7002_A1126 or SYNPCC7002_A0110 or SYNPCC7002_A0353 or SYNPCC7002_A0655

6. (S)-2-methylbutanoyl-CoA:enzyme N6-(dihydrolipoyl)lysine S-(2-methylbutanoyl)transferase, EC 2.3.1.168
   dihydrolipoylprotein + 2-methylbutanoyl-CoA ⇌ CoA + [Dihydrolipoyllysine-residue (2-methylpropanoyl)transferase] S-(2-methylbutanoyl)dihydrolipoyllysine  (intracellular)
   Genes: SYNPCC7002_A1126

7. 3-Hydroxy-2-methylpropanoate:NAD+ oxidoreductase, EC 1.1.1.31, 1.1.1.35
   3-hydroxy-2-isobutyrate + NAD(+) ⇌ H(+) + NADH(2-) + (S)-methylmalonate semialdehyde  (intracellular)
   Genes: SYNPCC7002_A1558 or SYNPCC7002_A2814

8. L-leucine:NAD+ oxidoreductase (deaminating), EC 1.4.1.9
   H(+) + NADH(2-) + NH4(+) + 4-methyl-2-oxopentanoate ⇌ L-leucine zwitterion + H2O + NAD(+)  (intracellular)
   Genes: SYNPCC7002_A1863

9. L-Leucine:2-oxoglutarate aminotransferase, EC 2.6.1.42, 2.6.1.6, 2.6.1.67
   4-methyl-2-oxopentanoate + L-glutamate ⇌ L-leucine zwitterion + 2-oxoglutarate  (intracellular)
   Genes: SYNPCC7002_A1863

10. L-Valine:2-oxoglutarate aminotransferase, EC 2.6.1.42, 2.6.1.6
   3-methyl-2-oxobutanoate + L-glutamate ⇌ L-valine zwitterion + 2-oxoglutarate  (intracellular)
   Genes: SYNPCC7002_A1863 or SYNPCC7002_A0235

11. L-Valine:NAD+ oxidoreductase(deaminating), EC 1.4.1.23, 1.4.1.9
   H(+) + NADH(2-) + NH4(+) + 3-methyl-2-oxobutanoate ⇌ L-valine zwitterion + H2O + NAD(+)  (intracellular)
   Genes: SYNPCC7002_A0235 or SYNPCC7002_A1863

Genes: SYNPCC7002_A1126, SYNPCC7002_A0110, SYNPCC7002_A0353, SYNPCC7002_A0655, SYNPCC7002_A1863, SYNPCC7002_A0235, SYNPCC7002_A1558, SYNPCC7002_A2814